AGORA2 Ruminococcus nov ERR2230055: Tyrosine metabolism
Organism: Ruminococcus nov ERR2230055
3 reactions and 6 genes.

1. prephenate dehydrogenase, EC 1.3.1.12
   NAD+ + Prephenate → 3-(4-hydroxyphenyl)pyruvate + CO2 + NADH  (cytosol)
   Genes: ERR2230055.contigs.RAST.CDS.2627

2. Tyrosine Transaminase, EC 2.6.1.1, 2.6.1.5, 2.6.1.57, 2.6.1.9
   2-Oxoglutarate + L-tyrosine ⇌ 3-(4-hydroxyphenyl)pyruvate + L-glutamate  (cytosol)
   Genes: (ERR2230055.contigs.RAST.CDS.1862 or ERR2230055.contigs.RAST.CDS.1544) or ((ERR2230055.contigs.RAST.CDS.2270 or ERR2230055.contigs.RAST.CDS.475 or ERR2230055.contigs.RAST.CDS.1561) and unknown gene)

3. PrephenateNADP+ oxidoreductase(decarboxylating), EC 1.3.1.13
   NADP+ + Prephenate → 3-(4-hydroxyphenyl)pyruvate + CO2 + NADPH  (cytosol)
   Genes: ERR2230055.contigs.RAST.CDS.2627

Genes: ERR2230055.contigs.RAST.CDS.2627, ERR2230055.contigs.RAST.CDS.1862, ERR2230055.contigs.RAST.CDS.1544, ERR2230055.contigs.RAST.CDS.2270, ERR2230055.contigs.RAST.CDS.475, ERR2230055.contigs.RAST.CDS.1561